One subsystem of Lactobacillus reuteri strain 111l (Tjmoutinho/Lactobacillus), a genome-scale metabolic model of Limosilactobacillus reuteri: 9 reactions and 6 genes.
The model file names no subsystems; reactions are grouped by the subsystem or pathway that their identifiers have in BiGG, VMH, KEGG or MetaCyc, so a group may be only a fragment of its pathway.

1. sn-Glycero-3-phosphocholine glycerophosphohydrolase, EC 3.1.4.2, 3.1.4.46
   H2O + Glycerophosphocholine => H+ + Glycerol-3-phosphate + Choline  (cytosol)
   Genes: 1598_._331_._peg_._1137

2. sn-Glycerol-3-phosphate:NADP+ 2-oxidoreductase, EC 1.1.1.94
   NADP + Glycerol-3-phosphate <=> NADPH + H+ + Glycerone-phosphate  (cytosol)
   Genes: 1598_._331_._peg_._561 or 1598_._331_._peg_._561

3. sn-Glycerol-3-phosphate:NAD+ 2-oxidoreductase, EC 1.1.1.8, 1.1.1.94
   NAD + Glycerol-3-phosphate <=> NADH + H+ + Glycerone-phosphate  (cytosol)
   Genes: 1598_._331_._peg_._561 or 1598_._331_._peg_._561

4. Acyl-CoA:glycerone-phosphate O-acyltransferase, EC 2.3.1.42
   Glycerone-phosphate + Acyl-CoA <=> CoA + Acylglycerone phosphate  (cytosol)
   Genes: 1598_._331_._peg_._31

5. sn-Glycero-3-phosphoethanolamine glycerophosphohydrolase, EC 3.1.4.2, 3.1.4.46
   H2O + Glycerophosphoethanolamine <=> H+ + Glycerol-3-phosphate + Aminoethanol  (cytosol)
   Genes: 1598_._331_._peg_._1137

6. CTP:sn-glycerol-3-phosphate cytidylyltransferase, EC 2.7.7.39
   CTP + Glycerol-3-phosphate => PPi + CDPglycerol  (cytosol)

7. ethanolamine ammonia-lyase (acetaldehyde-forming), EC 4.3.1.7
   Aminoethanol <=> NH3 + Acetaldehyde  (cytosol)
   Genes: 1598_._331_._peg_._2048

8. ATP:choline phosphotransferase, EC 2.7.1.32
   ATP + Choline <=> ADP + H+ + Phosphocholine  (cytosol)
   Genes: 1598_._331_._peg_._1979

9. CTP:ethanolamine-phosphate cytidylyltransferase, EC 2.7.7.14
   CTP + Phosphoethanolamine <=> PPi + CDPethanolamine  (cytosol)
   Genes: 1598_._331_._peg_._1278

Genes: 1598_._331_._peg_._2048, 1598_._331_._peg_._561, 1598_._331_._peg_._1137, 1598_._331_._peg_._1278, 1598_._331_._peg_._1979, 1598_._331_._peg_._31

Subsystem: Glycerophospholipid metabolism